L-tryptophan degradation V (side chain pathway) in an organism or community that the file does not name
Subsystem of CH (cumbof/muODE), a genome-scale metabolic model of an organism or community that the file does not name. It holds 23 reactions and 3 genes.

1. Ethanol:NAD+ oxidoreductase (rxn00543_c0), EC 1.1.1.1
   NAD + Ethanol <-> H+ + NADH + Acetaldehyde  (cytosol)
   Genes: CP036523_1_2134 or CP036523_1_370

2. Acetaldehyde:NAD+ oxidoreductase (rxn00506_c0), EC 1.2.1.3
   H2O + NAD + Acetaldehyde -> 2 H+ + NADH + Acetate  (cytosol)
   Genes: CP036523_1_1617 or CP036523_1_370

3. 3-aminopropanal:NAD+ oxidoreductase (rxn00653_c0), EC 1.2.1.3
   2 H+ + NADH + beta-Alanine <-> H2O + NAD + 3-Aminopropanal  (cytosol)
   Genes: CP036523_1_1617 or CP036523_1_370

4. Glycerol:NAD+ oxidoreductase (rxn00763_c0), EC 1.1.1.1
   NAD + Glycerol <-> H+ + NADH + D-Glyceraldehyde  (cytosol)
   Genes: CP036523_1_2134 or CP036523_1_370

5. Retinol:NAD+ oxidoreductase (rxn01530_c0), EC 1.1.1.1
   NAD + Retinol <-> H+ + NADH + Retinal  (cytosol)
   Genes: CP036523_1_2134 or CP036523_1_370

6. (R)-Mevalonate:NAD+ oxidoreductase (rxn01608_c0), EC 1.1.1.1
   NADH + Mevaldate -> NAD + Mevalonic acid  (cytosol)
   Genes: CP036523_1_2134 or CP036523_1_370

7. Propane-1,3-diol:NAD+ 1-oxidoreductase (rxn01710_c0), EC 1.1.1.1
   H+ + NADH + Propanal <-> NAD + Optal  (cytosol)
   Genes: CP036523_1_2134 or CP036523_1_370

8. Phenylethylalcohol:NAD+ oxidoreductase (rxn01902_c0), EC 1.1.1.1
   NAD + 2-phenylethanol <-> H+ + NADH + alpha-Tolualdehyde  (cytosol)
   Genes: CP036523_1_2134 or CP036523_1_370

9. 3,4-Dihydroxyphenylacetaldehyde:NAD+ oxidoreductase (rxn02364_c0), EC 1.2.1.3
   H2O + NAD + Protocatechuatealdehyde <-> 2 H+ + NADH + Homoprotocatechuate  (cytosol)
   Genes: CP036523_1_1617 or CP036523_1_370

10. 4-Hydroxyphenylethanol:NAD+ oxidoreductase (rxn02996_c0), EC 1.1.1.1
   NAD + Tyrosol <-> H+ + NADH + 4-Hydroxyphenylacetaldehyde  (cytosol)
   Genes: CP036523_1_2134 or CP036523_1_370

11. rxn03282 (rxn03282_c0), EC 1.1.1.1
   NAD + 5beta-Cholestane-3alpha,7alpha,26-triol <-> H+ + NADH + 3alpha,7alpha-Dihydroxy-5beta-cholestan-26-al  (cytosol)
   Genes: CP036523_1_2134 or CP036523_1_370

12. 3,4-Dihydroxyphenylethyleneglycol:NAD+ oxidoreductase (rxn03333_c0), EC 1.1.1.1
   NAD + 3,4-Dihydroxyphenylethyleneglycol <-> H+ + NADH + 3,4-Dihydroxymandelaldehyde  (cytosol)
   Genes: CP036523_1_2134 or CP036523_1_370

13. 3,4-Dihydroxymandelaldehyde:NAD+ oxidoreductase (rxn03335_c0), EC 1.2.1.3
   H2O + NAD + 3,4-Dihydroxymandelaldehyde <-> 2 H+ + NADH + Dihydroxymandelic acid  (cytosol)
   Genes: CP036523_1_1617 or CP036523_1_370

14. 3-Methoxy-4-hydroxyphenylglycolaldehyde:NAD+ oxidoreductase (rxn03343_c0), EC 1.2.1.3
   H2O + NAD + 3-Methoxy-4-hydroxyphenylglycolaldehyde <-> 2 H+ + NADH + Vanillylmandelic acid  (cytosol)
   Genes: CP036523_1_1617 or CP036523_1_370

15. 3-Methylbutanol:NAD(P) oxidoreductase (rxn03955_c0), EC 1.1.1.1
   NAD + Isoamyl alcohol <-> H+ + NADH + 3-Methylbutanal  (cytosol)
   Genes: CP036523_1_2134 or CP036523_1_370

16. 1-hydroxymethylnaphthalene:NAD+ oxidoreductase (rxn04726_c0), EC 1.1.1.1
   NAD + 1-Naphthalenemethanol <-> H+ + NADH + 1-Naphthaldehyde  (cytosol)
   Genes: CP036523_1_2134 or CP036523_1_370

17. (2-naphthyl)methanol:NAD+ oxidoreductase (rxn04736_c0), EC 1.1.1.1
   NAD + (2-Naphthyl)methanol <-> H+ + NADH + 2-Naphthaldehyde  (cytosol)
   Genes: CP036523_1_2134 or CP036523_1_370

18. Trichloroethanol:NAD+ oxidoreductase (rxn04908_c0), EC 1.1.1.1
   H+ + NADH + Chloral hydrate -> H2O + NAD + Trichloroethanol  (cytosol)
   Genes: CP036523_1_2134 or CP036523_1_370

19. alcophosphamide:NAD+ oxidoreductase (rxn11809_c0), EC 1.1.1.1
   H+ + NADH + Aldophosphamide <-> NAD + Alcophosphamide  (cytosol)
   Genes: CP036523_1_2134 or CP036523_1_370

20. 2-phenyl-1,3-propanediol monocarbamate:NAD+ oxidoreductase (rxn11834_c0), EC 1.1.1.1
   NAD + 2-Phenyl-1,3-propanediol monocarbamate <-> H+ + NADH + 3-Carbamoyl-2-phenylpropionaldehyde  (cytosol)
   Genes: CP036523_1_2134 or CP036523_1_370

21. 4-hydroxy-5-phenyltetrahydro-1,3-oxazin-2-one:NAD+ oxidoreductase (rxn11838_c0), EC 1.1.1.1
   NAD + 4-Hydroxy-5-phenyltetrahydro-1,3-oxazin-2-one <-> H+ + NADH + 5-Phenyl-1,3-oxazinane-2,4-dione  (cytosol)
   Genes: CP036523_1_2134 or CP036523_1_370

22. trans-3-Chloro-2-propene-1-ol:NAD+ oxidoreductase (rxn14054_c0), EC 1.1.1.1
   NAD + trans-3-Chloro-2-propene-1-ol <-> H+ + NADH + 3-Chloroallyl aldehyde  (cytosol)
   Genes: CP036523_1_2134 or CP036523_1_370

23. cis-3-Chloro-2-propene-1-ol:NAD+ oxidoreductase (rxn14089_c0), EC 1.1.1.1
   NAD + cis-3-Chloro-2-propene-1-ol <-> H+ + NADH + cis-3-Chloroallyl aldehyde  (cytosol)
   Genes: CP036523_1_2134 or CP036523_1_370

Genes: CP036523_1_1617, CP036523_1_370, CP036523_1_2134